Pyrimidine synthesis in Lactobacillus brevis subsp gravesensis ATCC 27305
Subsystem of AGORA2 Lactobacillus brevis subsp gravesensis ATCC 27305, a genome-scale metabolic model of Lactobacillus brevis subsp gravesensis ATCC 27305, version 2.01. It holds 23 reactions and 16 genes.
Reactions are grouped by the subsystem they have in other AGORA2 strains.

reaction | equation | compartment | EC | gene rule | PMID
CBPS: Carbamoyl-Phosphate Synthase (Glutamine-Hydrolysing) | 2 ATP + L-glutamine + H2O + Bicarbonate => 2 ADP + Carbamoyl phosphate + L-glutamate + 2 H+ + phosphate | cytoplasm | 6.3.5.5 | 525310.3.2237_4.peg or 525310.3.2238_1.peg or 525310.3.77_1.peg or 525310.3.78_4.peg | -
ASPCT: aspartate carbamoyltransferase | L-aspartate + Carbamoyl phosphate => N-Carbamoyl-L-aspartate + H+ + phosphate | cytoplasm | 2.1.3.2 | 525310.3.79_5.peg | -
DHORTS: Dihydroorotase | (S)-dihydroorotate + H2O <=> N-Carbamoyl-L-aspartate + H+ | cytoplasm | 3.5.2.3 | 525310.3.80_6.peg | -
CTPS2: CTP Synthase (Glutamine) | ATP + L-glutamine + H2O + UTP => ADP + CTP + L-glutamate + 2 H+ + phosphate | cytoplasm | 6.3.4.2 | 525310.3.2696_19.peg | -
DHORDfum: Fumarate dependent DHORD | (S)-dihydroorotate + Fumarate => Orotate + Succinate | cytoplasm | 1.3.98.1 | 525310.3.242_9.peg | -
OROTPT: Orotidine-5-phosphate pyrophosphate phosphoribosyltransferase | Orotate + 5-Phospho-alpha-D-ribose 1-diphosphate => Orotidine 5-phosphate + Diphosphate | cytoplasm | 2.4.2.10 | 525310.3.241_13.peg | -
OMPDC: Orotidine-5-Phosphate Decarboxylase | H+ + Orotidine 5-phosphate => CO2 + UMP | cytoplasm | 4.1.1.23 | 525310.3.240_14.peg | -
DHORDi: (S)-Dihydroorotateoxygen oxidoreductase | (S)-dihydroorotate + O2 => Hydrogen peroxide + Orotate | cytoplasm | 1.3.3.1 | 525310.3.peg.242 | -
URIK1: Uridine Kinase (ATP:Uridine) | ATP + Uridine => ADP + H+ + UMP | cytoplasm | 2.7.1.213, 2.7.1.48 | 525310.3.peg.2384 | -
URIK10: cytidine kinase (dCTP:Cytidine) | Cytidine + dCTP => CMP + dCDP + H+ | cytoplasm | 2.7.1.48 | 525310.3.peg.2384 | -
URIK11: cytidine kinase (dUTP:Cytidine) | Cytidine + dUTP => CMP + dUDP + H+ | cytoplasm | 2.7.1.48 | 525310.3.peg.2384 | -
URIK12: cytidine kinase (dATP:Cytidine) | Cytidine + dATP => CMP + dADP + H+ | cytoplasm | 2.7.1.48 | 525310.3.peg.2384 | -
URIK13: cytidine kinase (dGTP:Cytidine) | Cytidine + dGTP => CMP + dGDP + H+ | cytoplasm | 2.7.1.48 | 525310.3.peg.2384 | -
URIK14: cytidine kinase (dTTP:Cytidine) | Cytidine + dTTP => CMP + dTDP + H+ | cytoplasm | 2.7.1.48 | 525310.3.peg.2384 | -
URIK2: uridine kinase (GTP:Uridine) | GTP + Uridine => GDP + H+ + UMP | cytoplasm | 2.7.1.48 | 525310.3.peg.2384 | -
URIK3: uridine kinase (ITP:Uridine) | ITP(3-) + Uridine => H+ + IDP(3-) + UMP | cytoplasm | 2.7.1.48 | 525310.3.peg.2384 | -
URIK4: uridine kinase (UTP:Uridine) | Uridine + UTP => H+ + UDP + UMP | cytoplasm | 2.7.1.48 | 525310.3.peg.2384 | -
URIK5: uridine kinase (dCTP:Uridine) | dCTP + Uridine => dCDP + H+ + UMP | cytoplasm | 2.7.1.48 | 525310.3.peg.2384 | -
URIK6: uridine kinase (dUTP:Uridine) | dUTP + Uridine => dUDP + H+ + UMP | cytoplasm | 2.7.1.48 | 525310.3.peg.2384 | -
URIK7: uridine kinase (dATP:Uridine) | dATP + Uridine => dADP + H+ + UMP | cytoplasm | 2.7.1.48 | 525310.3.peg.2384 | -
URIK8: uridine kinase (dGTP:Uridine) | dGTP + Uridine => dGDP + H+ + UMP | cytoplasm | 2.7.1.48 | 525310.3.peg.2384 | -
URIK9: uridine kinase (dTTP:Uridine) | dTTP + Uridine => dTDP + H+ + UMP | cytoplasm | 2.7.1.48 | 525310.3.peg.2384 | -
YUMPS: yUMP synthetase | alpha-D-Ribose 5-phosphate + uracil <=> H2O + Pseudouridine 5-phosphate | cytoplasm | 4.2.1.70 | (525310.3.peg.1827 and 525310.3.peg.2136) or (525310.3.peg.2185 and 525310.3.peg.2235) | -